One subsystem of 326523.5 (emmamglass/ProbioticsAndWomensHealth), a genome-scale metabolic model of Neisseria zoodegmatis: 8 reactions and 13 genes.
The model file names no subsystems; reactions are grouped by the subsystem or pathway that their identifiers have in BiGG, VMH, KEGG or MetaCyc, so a group may be only a fragment of its pathway.
The model names genes by KEGG entries, such as nzo:SAMEA4504057_2337. These are probably homologs, not this organism's own genes.

- Ethylnitronate + FMNH2 + O2 + H+ <=> FMN + Acetaldehyde + H2O + Nitrite in the cytosol. ethylnitronate:oxygen 2-oxidoreductase (nitrite-forming) (EC 1.13.12.16), encoded by nzo:SAMEA4504057_2337 or nzo:SAMEA4504057_2072.
- 3 NADH + Nitrite + 4 H+ => 3 NAD + NH4OH + H2O in the cytosol. ammonium-hydroxide:NADP+ oxidoreductase (EC 1.7.1.4), encoded by nzo:SAMEA4504057_0180 or aprs:BI364_15200.
- 2 H2O + NH3 + 6 Cytochrome c3+ <=> 7 H+ + Nitrite + 6 Cytochrome c2+ in the cytosol. ammonia:ferricytochrome-c oxidoreductase (EC 1.7.2.2), encoded by hpr:PARA_00840.
- H+ + Nitrite + Cytochrome c2+ <=> NO + H2O + Cytochrome c3+ in the cytosol. Nitrite Reductase (No-Forming) (EC 1.7.2.1), encoded by nzo:SAMEA4504057_1998 or bbw:BDW_09585.
- Oxidized azurin + H2O + NO <=> Reduced azurin + H+ + Nitrite in the cytosol. Nitric-Oxide:Oxidized Azurin Oxidoreductase (EC 1.7.2.1), encoded by nzo:SAMEA4504057_1998 or bbw:BDW_09585.
- Carbamate + ATP <=> ADP + Carbamoylphosphate in the cytosol. ATP:carbamate phosphotransferase (EC 2.7.2.2), encoded by haxi:HAALTHF_04080n or nzo:SAMEA4504057_0359 or nzo:SAMEA4504057_0093 or nzo:SAMEA4504057_0407.
- R-CN + 2 H2O <=> Carboxylic acid + NH3 in the cytosol. Nitrile aminohydrolase (EC 3.5.5.1, 3.5.5.2, 3.5.5.5), encoded by dar:Daro_3329.
- N2 + 16 H2O + 16 ATP + 8 Reducedferredoxin <=> 16 ADP + 16 Phosphate + 2 NH3 + 6 H+ + 8 Oxidizedferredoxin + H2 in the cytosol. reduced ferredoxin:dinitrogen oxidoreductase (ATP-hydrolysing) (EC 1.18.6.1), encoded by mmq:MmarC5_1528.

Genes: nzo:SAMEA4504057_0180, aprs:BI364_15200, nzo:SAMEA4504057_2337, nzo:SAMEA4504057_2072, haxi:HAALTHF_04080n, nzo:SAMEA4504057_0359, nzo:SAMEA4504057_0093, nzo:SAMEA4504057_0407, dar:Daro_3329, hpr:PARA_00840, mmq:MmarC5_1528, nzo:SAMEA4504057_1998, bbw:BDW_09585

Subsystem: Nitrogen metabolism